Metabolic pathways - Marichromatium purpuratum (part 2 of 7)
KEGG pathway mpur01100
Organism: Marichromatium purpuratum (Prokaryotes > Bacteria > other Gammaproteobacteria > Marichromatium)
Genes are placed on KEGG's reference pathway by orthology. The organism may not use every step.
Only part of this genome's gene assignments is listed here.

[Heme biosynthesis, plants and bacteria, glutamate => heme (module M00121, complete in this genome)]
Step 3: (S)-4-Amino-5-oxopentanoate <=> 5-Aminolevulinate. 5-Aminolevulinate <=> (S)-4-Amino-5-oxopentanoate (R02272, EC 5.4.3.8). Catalysed by glutamate-1-semialdehyde 2,1-aminomutase: MARPU_01265.
Step 4: 5-Aminolevulinate <=> Porphobilinogen. 2 5-Aminolevulinate <=> Porphobilinogen + 2 H2O (R00036, EC 4.2.1.24). Catalysed by porphobilinogen synthase: MARPU_15785.
Step 5: Porphobilinogen <=> Hydroxymethylbilane. 4 Porphobilinogen + H2O <=> Hydroxymethylbilane + 4 Ammonia (R00084, EC 2.5.1.61). Catalysed by hydroxymethylbilane synthase: MARPU_12590.
Step 6: Hydroxymethylbilane <=> Uroporphyrinogen III. Hydroxymethylbilane <=> Uroporphyrinogen III + H2O (R03165, EC 4.2.1.75). Catalysed by uroporphyrinogen-III synthase: MARPU_12585.
Step 7: Uroporphyrinogen III <=> Coproporphyrinogen III. Uroporphyrinogen III <=> Coproporphyrinogen III + 4 CO2 (R03197, EC 4.1.1.37). Catalysed by uroporphyrinogen decarboxylase: hemE (MARPU_00100).
Step 8: Coproporphyrinogen III <=> Protoporphyrinogen IX. Coproporphyrinogen III + Oxygen <=> Protoporphyrinogen IX + 2 CO2 + 2 H2O (R03220, EC 1.3.3.3). Catalysed by coproporphyrinogen III oxidase: MARPU_15790. Alternatively: Coproporphyrinogen III + 2 S-Adenosyl-L-methionine <=> Protoporphyrinogen IX + 2 CO2 + 2 L-Methionine + 2 5'-Deoxyadenosine (R06895, EC 1.3.98.3). Catalysed by oxygen-independent coproporphyrinogen III oxidase: MARPU_03365, MARPU_13915.
Step 9: Protoporphyrinogen IX <=> Protoporphyrin. Protoporphyrinogen IX + 3 Oxygen <=> Protoporphyrin + 3 Hydrogen peroxide (R03222, EC 1.3.3.4). Catalysed by protoporphyrinogen/coproporphyrinogen III oxidase: MARPU_12525.
Step 10: Protoporphyrin <=> Heme. Protoporphyrin + Fe2+ <=> Heme + 2 H+ (R00310, EC 4.98.1.1). Catalysed by protoporphyrin/coproporphyrin ferrochelatase: hemH (MARPU_14560).

[Glycolysis (Embden-Meyerhof pathway), glucose => pyruvate (module M00001, complete in this genome)]
Step 1: alpha-D-Glucose <=> alpha-D-Glucose 6-phosphate. ATP + alpha-D-Glucose <=> ADP + alpha-D-Glucose 6-phosphate (R01786, EC 2.7.1.2). Catalysed by glucokinase: MARPU_02430.
Step 2: alpha-D-Glucose 6-phosphate <=> D-Fructose 6-phosphate. Reaction R13199 (MARPU_15070), as in step 9 of module M00004.
Step 3: D-Fructose 6-phosphate <=> D-Fructose 1,6-bisphosphate. ATP + D-Fructose 6-phosphate <=> ADP + D-Fructose 1,6-bisphosphate (R00756, EC 2.7.1.11). Catalysed by ATP-dependent phosphofructokinase / diphosphate-dependent phosphofructokinase: MARPU_01895.
Step 4: D-Fructose 1,6-bisphosphate <=> Glycerone phosphate + D-Glyceraldehyde 3-phosphate. Reaction R01068 (MARPU_13520), as in step 5 of module M00165.
Step 5: Glycerone phosphate <=> D-Glyceraldehyde 3-phosphate. Reaction R01015 (MARPU_04350), as in step 4 of module M00165.
Step 6: D-Glyceraldehyde 3-phosphate <=> 3-Phospho-D-glyceroyl phosphate. Reaction R01061 (MARPU_13535), as in step 3 of module M00165.
Step 7: 3-Phospho-D-glyceroyl phosphate <=> 3-Phospho-D-glycerate. Reaction R01512 (MARPU_13530), as in step 2 of module M00165.
Step 8: 3-Phospho-D-glycerate <=> 2-Phospho-D-glycerate. 2-Phospho-D-glycerate <=> 3-Phospho-D-glycerate (R01518, EC 5.4.2.12). Catalysed by 2,3-bisphosphoglycerate-independent phosphoglycerate mutase: MARPU_11665.
Step 9: 2-Phospho-D-glycerate <=> Phosphoenolpyruvate. 2-Phospho-D-glycerate <=> Phosphoenolpyruvate + H2O (R00658, EC 4.2.1.11). Catalysed by enolase 1/2/3: eno (MARPU_02640).
Step 10: Phosphoenolpyruvate <=> Pyruvate. ATP + Pyruvate <=> ADP + Phosphoenolpyruvate (R00200, EC 2.7.1.40). Catalysed by pyruvate kinase: MARPU_13525.

[Lysine biosynthesis, succinyl-DAP pathway, aspartate => lysine (module M00016, complete in this genome)]
Step 1: L-Aspartate <=> 4-Phospho-L-aspartate. ATP + L-Aspartate <=> ADP + 4-Phospho-L-aspartate (R00480, EC 2.7.2.4). Catalysed by aspartate kinase: MARPU_14735.
Step 2: 4-Phospho-L-aspartate <=> L-Aspartate 4-semialdehyde. L-Aspartate 4-semialdehyde + Orthophosphate + NADP+ <=> 4-Phospho-L-aspartate + NADPH + H+ (R02291, EC 1.2.1.11). Catalysed by aspartate-semialdehyde dehydrogenase: MARPU_06740.
Step 3: L-Aspartate 4-semialdehyde <=> (2S,4S)-4-Hydroxy-2,3,4,5-tetrahydrodipicolinate. L-Aspartate 4-semialdehyde + Pyruvate <=> (2S,4S)-4-Hydroxy-2,3,4,5-tetrahydrodipicolinate + H2O (R10147, EC 4.3.3.7). Catalysed by 4-hydroxy-tetrahydrodipicolinate synthase: MARPU_04435.
Step 4: (2S,4S)-4-Hydroxy-2,3,4,5-tetrahydrodipicolinate <=> 2,3,4,5-Tetrahydrodipicolinate. 2,3,4,5-Tetrahydrodipicolinate + NAD+ + H2O <=> (2S,4S)-4-Hydroxy-2,3,4,5-tetrahydrodipicolinate + NADH + H+ (R04198, EC 1.17.1.8). Catalysed by 4-hydroxy-tetrahydrodipicolinate reductase: MARPU_09845. Alternatively: 2,3,4,5-Tetrahydrodipicolinate + NADP+ + H2O <=> (2S,4S)-4-Hydroxy-2,3,4,5-tetrahydrodipicolinate + NADPH + H+ (R04199, EC 1.17.1.8). Catalysed by 4-hydroxy-tetrahydrodipicolinate reductase: MARPU_09845.
Step 5: 2,3,4,5-Tetrahydrodipicolinate <=> N-Succinyl-2-L-amino-6-oxoheptanedioate. Succinyl-CoA + 2,3,4,5-Tetrahydrodipicolinate + H2O <=> CoA + N-Succinyl-2-L-amino-6-oxoheptanedioate (R04365, EC 2.3.1.117). Catalysed by 2,3,4,5-tetrahydropyridine-2,6-dicarboxylate N-succinyltransferase: dapD (MARPU_04890).
Step 6: N-Succinyl-2-L-amino-6-oxoheptanedioate <=> N-Succinyl-LL-2,6-diaminoheptanedioate. N-Succinyl-LL-2,6-diaminoheptanedioate + 2-Oxoglutarate <=> N-Succinyl-2-L-amino-6-oxoheptanedioate + L-Glutamate (R04475, EC 2.6.1.17). Catalysed by acetylornithine/N-succinyldiaminopimelate aminotransferase: MARPU_14685.
Step 7: N-Succinyl-LL-2,6-diaminoheptanedioate <=> LL-2,6-Diaminoheptanedioate. N-Succinyl-LL-2,6-diaminoheptanedioate + H2O <=> Succinate + LL-2,6-Diaminoheptanedioate (R02734, EC 3.5.1.18). Catalysed by succinyl-diaminopimelate desuccinylase: MARPU_04880.
Step 8: LL-2,6-Diaminoheptanedioate <=> meso-2,6-Diaminoheptanedioate (R02735, EC 5.1.1.7). Catalysed by diaminopimelate epimerase: dapF (MARPU_01180).
Step 9: meso-2,6-Diaminoheptanedioate <=> L-Lysine. meso-2,6-Diaminoheptanedioate <=> L-Lysine + CO2 (R00451, EC 4.1.1.20). Catalysed by diaminopimelate decarboxylase: MARPU_01190.

[Pimeloyl-ACP biosynthesis, BioC-BioH pathway, malonyl-ACP => pimeloyl-ACP (module M00572, complete in this genome)]
Step 1: Malonyl-[acyl-carrier protein] <=> Malonyl-[acp] methyl ester. S-Adenosyl-L-methionine + Malonyl-[acyl-carrier protein] <=> S-Adenosyl-L-homocysteine + Malonyl-[acp] methyl ester (R09543, EC 2.1.1.197). Catalysed by malonyl-CoA O-methyltransferase: MARPU_12150.
Step 2: Malonyl-[acp] methyl ester <=> 3-Ketoglutaryl-[acp] methyl ester. Malonyl-[acp] methyl ester + Malonyl-[acyl-carrier protein] <=> 3-Ketoglutaryl-[acp] methyl ester + CO2 + Acyl-carrier protein (R10115, EC 2.3.1.179). Catalysed by 3-oxoacyl-[acyl-carrier-protein] synthase II: MARPU_07685.
Step 3: 3-Ketoglutaryl-[acp] methyl ester <=> 3-Hydroxyglutaryl-[acp] methyl ester. 3-Ketoglutaryl-[acp] methyl ester + NADPH + H+ <=> 3-Hydroxyglutaryl-[acp] methyl ester + NADP+ (R10116, EC 1.1.1.100). Catalysed by 3-oxoacyl-[acyl-carrier protein] reductase: fabG, MARPU_11390.
Step 4: 3-Hydroxyglutaryl-[acp] methyl ester <=> Enoylglutaryl-[acp] methyl ester. 3-Hydroxyglutaryl-[acp] methyl ester <=> Enoylglutaryl-[acp] methyl ester + H2O (R10117, EC 4.2.1.59). Catalysed by 3-hydroxyacyl-[acyl-carrier-protein] dehydratase: MARPU_04965.
Step 5: Enoylglutaryl-[acp] methyl ester <=> Glutaryl-[acp] methyl ester. Enoylglutaryl-[acp] methyl ester + NADPH + H+ <=> Glutaryl-[acp] methyl ester + NADP+ (R10118, EC 1.3.1.10). Catalysed by enoyl-[acyl-carrier protein] reductase I: MARPU_03420.
Step 6: Glutaryl-[acp] methyl ester <=> 3-Ketopimeloyl-[acp] methyl ester. Glutaryl-[acp] methyl ester + Malonyl-[acyl-carrier protein] <=> 3-Ketopimeloyl-[acp] methyl ester + CO2 + Acyl-carrier protein (R10119, EC 2.3.1.179). Catalysed by 3-oxoacyl-[acyl-carrier-protein] synthase II: MARPU_07685.
Step 7: 3-Ketopimeloyl-[acp] methyl ester <=> 3-Hydroxypimeloyl-[acp] methyl ester. 3-Ketopimeloyl-[acp] methyl ester + NADPH + H+ <=> 3-Hydroxypimeloyl-[acp] methyl ester + NADP+ (R10120, EC 1.1.1.100). Catalysed by 3-oxoacyl-[acyl-carrier protein] reductase: fabG, MARPU_11390.
Step 8: 3-Hydroxypimeloyl-[acp] methyl ester <=> Enoylpimeloyl-[acp] methyl ester. 3-Hydroxypimeloyl-[acp] methyl ester <=> Enoylpimeloyl-[acp] methyl ester + H2O (R10121, EC 4.2.1.59). Catalysed by 3-hydroxyacyl-[acyl-carrier-protein] dehydratase: MARPU_04965.
Step 9: Enoylpimeloyl-[acp] methyl ester <=> Pimeloyl-[acyl-carrier protein] methyl ester. Enoylpimeloyl-[acp] methyl ester + NADPH + H+ <=> Pimeloyl-[acyl-carrier protein] methyl ester + NADP+ (R10122, EC 1.3.1.10). Catalysed by enoyl-[acyl-carrier protein] reductase I: MARPU_03420.
Step 10: Pimeloyl-[acyl-carrier protein] methyl ester <=> Pimeloyl-[acyl-carrier protein]. Pimeloyl-[acyl-carrier protein] methyl ester + H2O <=> Pimeloyl-[acyl-carrier protein] + Methanol (R09725, EC 3.1.1.85). Catalysed by pimeloyl-[acyl-carrier protein] methyl ester esterase: MARPU_12145.

[Riboflavin biosynthesis, plants and bacteria, GTP => riboflavin/FMN/FAD (module M00125, complete in this genome)]
Step 1: GTP <=> 2,5-Diamino-6-(5-phospho-D-ribosylamino)pyrimidin-4(3H)-one. GTP + 4 H2O <=> Formate + 2,5-Diamino-6-(5-phospho-D-ribosylamino)pyrimidin-4(3H)-one + 2 Orthophosphate (R00425, EC 3.5.4.25). Catalysed by 3,4-dihydroxy 2-butanone 4-phosphate synthase / GTP cyclohydrolase II: MARPU_05035.
Step 2: 2,5-Diamino-6-(5-phospho-D-ribosylamino)pyrimidin-4(3H)-one <=> 5-Amino-6-(5'-phosphoribosylamino)uracil. 2,5-Diamino-6-(5-phospho-D-ribosylamino)pyrimidin-4(3H)-one + H2O <=> 5-Amino-6-(5'-phosphoribosylamino)uracil + Ammonia (R03459, EC 3.5.4.26). Catalysed by diaminohydroxyphosphoribosylaminopyrimidine deaminase / 5-amino-6-(5-phosphoribosylamino)uracil reductase: ribD (MARPU_05025).
Step 3: 5-Amino-6-(5'-phosphoribosylamino)uracil <=> 5-Amino-6-(5'-phospho-D-ribitylamino)uracil. 5-Amino-6-(5'-phospho-D-ribitylamino)uracil + NADP+ <=> 5-Amino-6-(5'-phosphoribosylamino)uracil + NADPH + H+ (R03458, EC 1.1.1.193). Catalysed by diaminohydroxyphosphoribosylaminopyrimidine deaminase / 5-amino-6-(5-phosphoribosylamino)uracil reductase: ribD.
Step 4: 5-Amino-6-(5'-phospho-D-ribitylamino)uracil <=> 5-Amino-6-(1-D-ribitylamino)uracil. 5-Amino-6-(5'-phospho-D-ribitylamino)uracil + H2O <=> 5-Amino-6-(1-D-ribitylamino)uracil + Orthophosphate (R07280, EC 3.1.3.104). Catalysed by FMN hydrolase / 5-amino-6-(5-phospho-D-ribitylamino)uracil phosphatase: MARPU_13775.
Step 5: New starting compound: D-Ribulose 5-phosphate <=> L-3,4-Dihydroxybutan-2-one 4-phosphate. D-Ribulose 5-phosphate <=> L-3,4-Dihydroxybutan-2-one 4-phosphate + Formate (R07281, EC 4.1.99.12). Catalysed by 3,4-dihydroxy 2-butanone 4-phosphate synthase: MARPU_03895; 3,4-dihydroxy 2-butanone 4-phosphate synthase / GTP cyclohydrolase II: MARPU_05035.
Step 6: 5-Amino-6-(1-D-ribitylamino)uracil + L-3,4-Dihydroxybutan-2-one 4-phosphate <=> 6,7-Dimethyl-8-(D-ribityl)lumazine. 5-Amino-6-(1-D-ribitylamino)uracil + L-3,4-Dihydroxybutan-2-one 4-phosphate <=> 6,7-Dimethyl-8-(D-ribityl)lumazine + 2 H2O + Orthophosphate (R04457, EC 2.5.1.78). Catalysed by 6,7-dimethyl-8-ribityllumazine synthase: ribH (MARPU_05040).
Step 7: 6,7-Dimethyl-8-(D-ribityl)lumazine <=> Riboflavin. 2 6,7-Dimethyl-8-(D-ribityl)lumazine <=> Riboflavin + 5-Amino-6-(1-D-ribitylamino)uracil (R00066, EC 2.5.1.9). Catalysed by riboflavin synthase: MARPU_05030.
Step 8: Riboflavin <=> FMN. ATP + Riboflavin <=> ADP + FMN (R00549, EC 2.7.1.26). Catalysed by riboflavin kinase / FMN adenylyltransferase: MARPU_02750.
Step 9: FMN <=> FAD. ATP + FMN <=> Diphosphate + FAD (R00161, EC 2.7.7.2). Catalysed by riboflavin kinase / FMN adenylyltransferase: MARPU_02750.

[Histidine biosynthesis, PRPP => histidine (module M00026, complete in this genome)]
Step 1: 5-Phospho-alpha-D-ribose 1-diphosphate <=> 1-(5-Phospho-D-ribosyl)-ATP. 1-(5-Phospho-D-ribosyl)-ATP + Diphosphate <=> ATP + 5-Phospho-alpha-D-ribose 1-diphosphate (R01071, EC 2.4.2.17). Catalysed by ATP phosphoribosyltransferase: hisG (MARPU_01750); ATP phosphoribosyltransferase regulatory subunit: hisZ (MARPU_07625).
Step 2: 1-(5-Phospho-D-ribosyl)-ATP <=> Phosphoribosyl-AMP. 1-(5-Phospho-D-ribosyl)-ATP + H2O <=> Phosphoribosyl-AMP + Diphosphate (R04035, EC 3.6.1.31). Catalysed by phosphoribosyl-ATP pyrophosphohydrolase: MARPU_00345.
Step 3: Phosphoribosyl-AMP <=> 5-(5-Phospho-D-ribosylaminoformimino)-1-(5-phosphoribosyl)-imidazole-4-carboxamide. Phosphoribosyl-AMP + H2O <=> 5-(5-Phospho-D-ribosylaminoformimino)-1-(5-phosphoribosyl)-imidazole-4-carboxamide (R04037, EC 3.5.4.19). Catalysed by phosphoribosyl-AMP cyclohydrolase: hisI (MARPU_00340).
Step 4: 5-(5-Phospho-D-ribosylaminoformimino)-1-(5-phosphoribosyl)-imidazole-4-carboxamide <=> N-(5'-Phospho-D-1'-ribulosylformimino)-5-amino-1-(5''-phospho-D-ribosyl)-4-imidazolecarboxamide (R04640, EC 5.3.1.16). Catalysed by phosphoribosylformimino-5-aminoimidazole carboxamide ribotide isomerase: MARPU_00335.
Step 5: N-(5'-Phospho-D-1'-ribulosylformimino)-5-amino-1-(5''-phospho-D-ribosyl)-4-imidazolecarboxamide <=> D-erythro-1-(Imidazol-4-yl)glycerol 3-phosphate. N-(5'-Phospho-D-1'-ribulosylformimino)-5-amino-1-(5''-phospho-D-ribosyl)-4-imidazolecarboxamide + L-Glutamine <=> D-erythro-1-(Imidazol-4-yl)glycerol 3-phosphate + 1-(5'-Phosphoribosyl)-5-amino-4-imidazolecarboxamide + L-Glutamate (R04558, EC 4.3.2.10). Catalysed by imidazole glycerol-phosphate synthase: MARPU_10750.
Step 6: D-erythro-1-(Imidazol-4-yl)glycerol 3-phosphate <=> 3-(Imidazol-4-yl)-2-oxopropyl phosphate. D-erythro-1-(Imidazol-4-yl)glycerol 3-phosphate <=> 3-(Imidazol-4-yl)-2-oxopropyl phosphate + H2O (R03457, EC 4.2.1.19). Catalysed by imidazoleglycerol-phosphate dehydratase: hisB (MARPU_00330).
Step 7: 3-(Imidazol-4-yl)-2-oxopropyl phosphate <=> L-Histidinol phosphate. L-Histidinol phosphate + 2-Oxoglutarate <=> 3-(Imidazol-4-yl)-2-oxopropyl phosphate + L-Glutamate (R03243, EC 2.6.1.9). Catalysed by histidinol-phosphate aminotransferase: MARPU_01760, MARPU_04655, MARPU_08350.
Step 8: L-Histidinol phosphate <=> L-Histidinol. Reaction R03013.
Step 9: L-Histidinol <=> L-Histidinal. L-Histidinol + NAD+ <=> L-Histidinal + NADH + H+ (R03012, EC 1.1.1.23). Catalysed by histidinol dehydrogenase: MARPU_01755.
Step 10: L-Histidinal <=> L-Histidine. L-Histidinal + H2O + NAD+ <=> L-Histidine + NADH + H+ (R01163, EC 1.1.1.23). Catalysed by histidinol dehydrogenase: MARPU_01755.

[C5 isoprenoid biosynthesis, non-mevalonate pathway (module M00096, complete in this genome)]
Step 1: D-Glyceraldehyde 3-phosphate + Pyruvate <=> 1-Deoxy-D-xylulose 5-phosphate. Pyruvate + D-Glyceraldehyde 3-phosphate <=> 1-Deoxy-D-xylulose 5-phosphate + CO2 (R05636, EC 2.2.1.7). Catalysed by 1-deoxy-D-xylulose-5-phosphate synthase: MARPU_13570.
Step 2: 1-Deoxy-D-xylulose 5-phosphate <=> 2-C-Methyl-D-erythritol 4-phosphate. 2-C-Methyl-D-erythritol 4-phosphate + NADP+ <=> 1-Deoxy-D-xylulose 5-phosphate + NADPH + H+ (R05688, EC 1.1.1.267). Catalysed by 1-deoxy-D-xylulose-5-phosphate reductoisomerase: MARPU_04940.
Step 3: 2-C-Methyl-D-erythritol 4-phosphate <=> 4-(Cytidine 5'-diphospho)-2-C-methyl-D-erythritol. 2-C-Methyl-D-erythritol 4-phosphate + CTP <=> 4-(Cytidine 5'-diphospho)-2-C-methyl-D-erythritol + Diphosphate (R05633, EC 2.7.7.60). Catalysed by 2-C-methyl-D-erythritol 4-phosphate cytidylyltransferase: ispD (MARPU_02650).
Step 4: 4-(Cytidine 5'-diphospho)-2-C-methyl-D-erythritol <=> 2-Phospho-4-(cytidine 5'-diphospho)-2-C-methyl-D-erythritol. 4-(Cytidine 5'-diphospho)-2-C-methyl-D-erythritol + ATP <=> 2-Phospho-4-(cytidine 5'-diphospho)-2-C-methyl-D-erythritol + ADP (R05634, EC 2.7.1.148). Catalysed by 4-diphosphocytidyl-2-C-methyl-D-erythritol kinase: ipk (MARPU_03595).
Step 5: 2-Phospho-4-(cytidine 5'-diphospho)-2-C-methyl-D-erythritol <=> 2-C-Methyl-D-erythritol 2,4-cyclodiphosphate. 2-Phospho-4-(cytidine 5'-diphospho)-2-C-methyl-D-erythritol <=> 2-C-Methyl-D-erythritol 2,4-cyclodiphosphate + CMP (R05637, EC 4.6.1.12). Catalysed by 2-C-methyl-D-erythritol 2,4-cyclodiphosphate synthase: ispF (MARPU_02655).
Step 6: 2-C-Methyl-D-erythritol 2,4-cyclodiphosphate <=> 1-Hydroxy-2-methyl-2-butenyl 4-diphosphate. 2-C-Methyl-D-erythritol 2,4-cyclodiphosphate + 2 Reduced ferredoxin <=> 1-Hydroxy-2-methyl-2-butenyl 4-diphosphate + H2O + 2 Oxidized ferredoxin (R08689, EC 1.17.7.1). Catalysed by (E)-4-hydroxy-3-methylbut-2-enyl-diphosphate synthase: ispG (MARPU_12005). Alternatively: 1-Hydroxy-2-methyl-2-butenyl 4-diphosphate + H2O + Oxidized flavodoxin <=> 2-C-Methyl-D-erythritol 2,4-cyclodiphosphate + Reduced flavodoxin (R10859, EC 1.17.7.3). Catalysed by (E)-4-hydroxy-3-methylbut-2-enyl-diphosphate synthase: ispG.
Step 7: 1-Hydroxy-2-methyl-2-butenyl 4-diphosphate <=> Isopentenyl diphosphate. 1-Hydroxy-2-methyl-2-butenyl 4-diphosphate + 2 Reduced ferredoxin + 2 H+ <=> Isopentenyl diphosphate + 2 Oxidized ferredoxin + H2O (R05884, EC 1.17.7.4). Catalysed by 4-hydroxy-3-methylbut-2-en-1-yl diphosphate reductase: MARPU_02370.
Step 8: Isopentenyl diphosphate <=> Dimethylallyl diphosphate (R01123, EC 5.3.3.2). Catalysed by isopentenyl-diphosphate Delta-isomerase: MARPU_13210.

[Deoxyribonucleotide biosynthesis, ADP/GDP/CDP/UDP => dATP/dGTP/dCTP/dUTP (module M00053, complete in this genome)]
Step 1: ADP <=> dADP. dADP + Thioredoxin disulfide + H2O <=> Thioredoxin + ADP (R02017, EC 1.17.4.1). Catalysed by ribonucleoside-diphosphate reductase alpha chain: MARPU_09770; ribonucleoside-diphosphate reductase beta chain: MARPU_10520.
Step 2: dADP <=> dATP. ATP + dADP <=> ADP + dATP (R01137, EC 2.7.4.6). Catalysed by nucleoside-diphosphate kinase: MARPU_12895.
Step 3: New starting compound: GDP <=> dGDP. dGDP + Thioredoxin disulfide + H2O <=> GDP + Thioredoxin (R02019, EC 1.17.4.1). Catalysed by ribonucleoside-diphosphate reductase alpha chain: MARPU_09770; ribonucleoside-diphosphate reductase beta chain: MARPU_10520.
Step 4: dGDP <=> dGTP. ATP + dGDP <=> ADP + dGTP (R01857, EC 2.7.4.6). Catalysed by nucleoside-diphosphate kinase: MARPU_12895.
Step 5: New starting compound: CDP <=> dCDP. dCDP + Thioredoxin disulfide + H2O <=> Thioredoxin + CDP (R02024, EC 1.17.4.1). Catalysed by ribonucleoside-diphosphate reductase alpha chain: MARPU_09770; ribonucleoside-diphosphate reductase beta chain: MARPU_10520.
Step 6: dCDP <=> dCTP. ATP + dCDP <=> ADP + dCTP (R02326, EC 2.7.4.6). Catalysed by nucleoside-diphosphate kinase: MARPU_12895.
Step 7: New starting compound: UDP <=> dUDP. dUDP + Thioredoxin disulfide + H2O <=> Thioredoxin + UDP (R02018, EC 1.17.4.1). Catalysed by ribonucleoside-diphosphate reductase alpha chain: MARPU_09770; ribonucleoside-diphosphate reductase beta chain: MARPU_10520.
Step 8: dUDP <=> dUTP. ATP + dUDP <=> ADP + dUTP (R02331, EC 2.7.4.6). Catalysed by nucleoside-diphosphate kinase: MARPU_12895.

[Siroheme biosynthesis, glutamyl-tRNA => siroheme (module M00846, complete in this genome)]
Step 1: L-Glutamyl-tRNA(Glu) <=> (S)-4-Amino-5-oxopentanoate. Reaction R04109 (MARPU_03585), as in step 2 of module M00121.
Step 2: (S)-4-Amino-5-oxopentanoate <=> 5-Aminolevulinate. Reaction R02272 (MARPU_01265), as in step 3 of module M00121.
Step 3: 5-Aminolevulinate <=> Porphobilinogen. Reaction R00036 (MARPU_15785), as in step 4 of module M00121.
Step 4: Porphobilinogen <=> Hydroxymethylbilane. Reaction R00084 (MARPU_12590), as in step 5 of module M00121.
Step 5: Hydroxymethylbilane <=> Uroporphyrinogen III. Reaction R03165 (MARPU_12585), as in step 6 of module M00121.
Step 6: Uroporphyrinogen III <=> Precorrin 2. 2 S-Adenosyl-L-methionine + Uroporphyrinogen III <=> 2 S-Adenosyl-L-homocysteine + Precorrin 2 (R03194, EC 2.1.1.107). Catalysed by uroporphyrin-III C-methyltransferase / precorrin-2 dehydrogenase / sirohydrochlorin ferrochelatase: MARPU_12300.
Step 7: Precorrin 2 <=> Sirohydrochlorin. Precorrin 2 + NAD+ <=> Sirohydrochlorin + NADH + H+ (R03947, EC 1.3.1.76). Catalysed by uroporphyrin-III C-methyltransferase / precorrin-2 dehydrogenase / sirohydrochlorin ferrochelatase: MARPU_12300.
Step 8: Sirohydrochlorin <=> Siroheme. Siroheme + 2 H+ <=> Fe2+ + Sirohydrochlorin (R02864, EC 4.99.1.4). Catalysed by uroporphyrin-III C-methyltransferase / precorrin-2 dehydrogenase / sirohydrochlorin ferrochelatase: MARPU_12300.

[PreQ1 biosynthesis, GTP => 7-Aminomethyl-7-deazaguanine (module M00988, complete in this genome)]
Step 1: GTP <=> Formamidopyrimidine nucleoside triphosphate. Reaction R00428 (MARPU_04525, MARPU_04585), as in step 1 of module M00126.
Step 2: Formamidopyrimidine nucleoside triphosphate <=> 2,5-Diaminopyrimidine nucleoside triphosphate. Reaction R05046 (MARPU_04525, MARPU_04585), as in step 2 of module M00126.
Step 3: 2,5-Diaminopyrimidine nucleoside triphosphate <=> 2,5-Diamino-6-(5'-triphosphoryl-3',4'-trihydroxy-2'-oxopentyl)-amino-4-oxopyrimidine. Reaction R05048 (MARPU_04525, MARPU_04585), as in step 3 of module M00126.
Step 4: 2,5-Diamino-6-(5'-triphosphoryl-3',4'-trihydroxy-2'-oxopentyl)-amino-4-oxopyrimidine <=> 7,8-Dihydroneopterin 3'-triphosphate. Reaction R04639 (MARPU_04525, MARPU_04585), as in step 4 of module M00126.
Step 5: 7,8-Dihydroneopterin 3'-triphosphate <=> 6-Carboxy-5,6,7,8-tetrahydropterin. 7,8-Dihydroneopterin 3'-triphosphate + H2O <=> 6-Carboxy-5,6,7,8-tetrahydropterin + Acetaldehyde + Triphosphate (R09959, EC 4.1.2.50). Catalysed by 6-pyruvoyltetrahydropterin/6-carboxytetrahydropterin synthase: MARPU_08795, MARPU_11395, MARPU_12765.
Step 6: 6-Carboxy-5,6,7,8-tetrahydropterin <=> 7-Carboxy-7-carbaguanine. 6-Carboxy-5,6,7,8-tetrahydropterin <=> 7-Carboxy-7-carbaguanine + Ammonia (R10002, EC 4.3.99.3). Catalysed by 7-carboxy-7-deazaguanine synthase: MARPU_12760.
Step 7: 7-Carboxy-7-carbaguanine <=> 7-Cyano-7-carbaguanine. 2 ATP + Ammonia + 7-Carboxy-7-carbaguanine <=> 2 AMP + 2 Diphosphate + 7-Cyano-7-carbaguanine (R09978, EC 6.3.4.20). Catalysed by 7-cyano-7-deazaguanine synthase: MARPU_12770.
Step 8: 7-Cyano-7-carbaguanine <=> 7-Aminomethyl-7-carbaguanine. 7-Aminomethyl-7-carbaguanine + 2 NADP+ <=> 7-Cyano-7-carbaguanine + 2 NADPH + 2 H+ (R07605, EC 1.7.1.13). Catalysed by 7-cyano-7-deazaguanine reductase: MARPU_12100.

[Shikimate pathway, phosphoenolpyruvate + erythrose-4P => chorismate (module M00022, complete in this genome)]
Step 1: Phosphoenolpyruvate + D-Erythrose 4-phosphate <=> 2-Dehydro-3-deoxy-D-arabino-heptonate 7-phosphate. Phosphoenolpyruvate + D-Erythrose 4-phosphate + H2O <=> 2-Dehydro-3-deoxy-D-arabino-heptonate 7-phosphate + Orthophosphate (R01826, EC 2.5.1.54). Catalysed by 3-deoxy-7-phosphoheptulonate synthase: MARPU_16225.
Step 2: 2-Dehydro-3-deoxy-D-arabino-heptonate 7-phosphate <=> 3-Dehydroquinate. 2-Dehydro-3-deoxy-D-arabino-heptonate 7-phosphate <=> 3-Dehydroquinate + Orthophosphate (R03083, EC 4.2.3.4). Catalysed by 3-dehydroquinate synthase: MARPU_16470.
Step 3: 3-Dehydroquinate <=> 3-Dehydroshikimate. 3-Dehydroquinate <=> 3-Dehydroshikimate + H2O (R03084, EC 4.2.1.10). Catalysed by 3-dehydroquinate dehydratase II: MARPU_01100.
Step 4: 3-Dehydroshikimate <=> Shikimate. Shikimate + NADP+ <=> 3-Dehydroshikimate + NADPH + H+ (R02413, EC 1.1.1.25). Catalysed by shikimate dehydrogenase: aroE (MARPU_15780).
Step 5: Shikimate <=> Shikimate 3-phosphate. ATP + Shikimate <=> ADP + Shikimate 3-phosphate (R02412, EC 2.7.1.71). Catalysed by shikimate kinase: aroK (MARPU_16475).
Step 6: Shikimate 3-phosphate <=> 5-O-(1-Carboxyvinyl)-3-phosphoshikimate. Phosphoenolpyruvate + Shikimate 3-phosphate <=> Orthophosphate + 5-O-(1-Carboxyvinyl)-3-phosphoshikimate (R03460, EC 2.5.1.19). Catalysed by 3-phosphoshikimate 1-carboxyvinyltransferase: MARPU_08345.
Step 7: 5-O-(1-Carboxyvinyl)-3-phosphoshikimate <=> Chorismate. 5-O-(1-Carboxyvinyl)-3-phosphoshikimate <=> Chorismate + Orthophosphate (R01714, EC 4.2.3.5). Catalysed by chorismate synthase: MARPU_05095.

[UDP-MurNAc biosynthesis, Fru-6P => UDP-MurNAc (module M00995, complete in this genome)]
Step 1: D-Fructose 6-phosphate <=> D-Glucosamine 6-phosphate. L-Glutamine + D-Fructose 6-phosphate <=> L-Glutamate + D-Glucosamine 6-phosphate (R00768, EC 2.6.1.16). Catalysed by glutamine---fructose-6-phosphate transaminase (isomerizing): MARPU_00555.
Step 2: D-Glucosamine 6-phosphate <=> alpha-D-Glucosamine 1-phosphate. alpha-D-Glucosamine 1-phosphate <=> D-Glucosamine 6-phosphate (R02060, EC 5.4.2.10). Catalysed by phosphoglucosamine mutase: glmM (MARPU_11535).
Step 3: alpha-D-Glucosamine 1-phosphate <=> N-Acetyl-alpha-D-glucosamine 1-phosphate. Acetyl-CoA + alpha-D-Glucosamine 1-phosphate <=> CoA + N-Acetyl-alpha-D-glucosamine 1-phosphate (R05332, EC 2.3.1.157). Catalysed by bifunctional UDP-N-acetylglucosamine pyrophosphorylase / glucosamine-1-phosphate N-acetyltransferase: glmU (MARPU_00560).
Step 4: N-Acetyl-alpha-D-glucosamine 1-phosphate <=> UDP-N-acetyl-alpha-D-glucosamine. UTP + N-Acetyl-alpha-D-glucosamine 1-phosphate <=> Diphosphate + UDP-N-acetyl-alpha-D-glucosamine (R00416, EC 2.7.7.23). Catalysed by bifunctional UDP-N-acetylglucosamine pyrophosphorylase / glucosamine-1-phosphate N-acetyltransferase: glmU.
Step 5: UDP-N-acetyl-alpha-D-glucosamine <=> UDP-N-acetyl-3-(1-carboxyvinyl)-D-glucosamine. Phosphoenolpyruvate + UDP-N-acetyl-alpha-D-glucosamine <=> UDP-N-acetyl-3-(1-carboxyvinyl)-D-glucosamine + Orthophosphate (R00660, EC 2.5.1.7). Catalysed by UDP-N-acetylglucosamine 1-carboxyvinyltransferase: MARPU_01745.
Step 6: UDP-N-acetyl-3-(1-carboxyvinyl)-D-glucosamine <=> UDP-N-acetylmuramate. UDP-N-acetylmuramate + NAD+ <=> UDP-N-acetyl-3-(1-carboxyvinyl)-D-glucosamine + NADH + H+ (R03191, EC 1.3.1.98). Catalysed by UDP-N-acetylmuramate dehydrogenase: MARPU_14230. Alternatively: UDP-N-acetylmuramate + NADP+ <=> UDP-N-acetyl-3-(1-carboxyvinyl)-D-glucosamine + NADPH + H+ (R03192, EC 1.3.1.98). Catalysed by UDP-N-acetylmuramate dehydrogenase: MARPU_14230.

[Tryptophan biosynthesis, chorismate => tryptophan (module M00023, complete in this genome)]
Step 1: Chorismate <=> Anthranilate. Chorismate + Ammonia <=> Anthranilate + Pyruvate + H2O (R00985, EC 4.1.3.27). Catalysed by anthranilate synthase component I: MARPU_01610; anthranilate synthase component II: MARPU_01615. Alternatively: Chorismate + L-Glutamine <=> Anthranilate + Pyruvate + L-Glutamate (R00986, EC 4.1.3.27). Catalysed by anthranilate synthase component I: MARPU_01610; anthranilate synthase component II: MARPU_01615.
Step 2: Anthranilate <=> N-(5-Phospho-D-ribosyl)anthranilate. N-(5-Phospho-D-ribosyl)anthranilate + Diphosphate <=> Anthranilate + 5-Phospho-alpha-D-ribose 1-diphosphate (R01073, EC 2.4.2.18). Catalysed by anthranilate phosphoribosyltransferase: trpD (MARPU_01620).
Step 3: N-(5-Phospho-D-ribosyl)anthranilate <=> 1-(2-Carboxyphenylamino)-1-deoxy-D-ribulose 5-phosphate (R03509, EC 5.3.1.24). Catalysed by phosphoribosylanthranilate isomerase: MARPU_06755.
Step 4: 1-(2-Carboxyphenylamino)-1-deoxy-D-ribulose 5-phosphate <=> Indoleglycerol phosphate. 1-(2-Carboxyphenylamino)-1-deoxy-D-ribulose 5-phosphate <=> Indoleglycerol phosphate + CO2 + H2O (R03508, EC 4.1.1.48). Catalysed by indole-3-glycerol phosphate synthase: trpC (MARPU_01625).
Step 5: Indoleglycerol phosphate <=> L-Tryptophan. L-Serine + Indoleglycerol phosphate <=> L-Tryptophan + D-Glyceraldehyde 3-phosphate + H2O (R02722, EC 4.2.1.20). Catalysed by tryptophan synthase alpha chain: trpA (MARPU_06765); tryptophan synthase beta chain: MARPU_06760; tryptophan synthase beta chain: MARPU_11825.

[Ornithine biosynthesis, glutamate => ornithine (module M00028, complete in this genome)]
Step 1: L-Glutamate <=> N-Acetyl-L-glutamate. Acetyl-CoA + L-Glutamate <=> CoA + N-Acetyl-L-glutamate (R00259, EC 2.3.1.1). Catalysed by glutamate N-acetyltransferase / amino-acid N-acetyltransferase: argJ (MARPU_14185); amino-acid N-acetyltransferase: MARPU_10410.
Step 2: N-Acetyl-L-glutamate <=> N-Acetyl-L-glutamate 5-phosphate. ATP + N-Acetyl-L-glutamate <=> ADP + N-Acetyl-L-glutamate 5-phosphate (R02649, EC 2.7.2.8). Catalysed by acetylglutamate kinase: MARPU_16080.
Step 3: N-Acetyl-L-glutamate 5-phosphate <=> N-Acetyl-L-glutamate 5-semialdehyde. N-Acetyl-L-glutamate 5-semialdehyde + Orthophosphate + NADP+ <=> N-Acetyl-L-glutamate 5-phosphate + NADPH + H+ (R03443, EC 1.2.1.38). Catalysed by N-acetyl-gamma-glutamyl-phosphate reductase: argC (MARPU_01295).
Step 4: N-Acetyl-L-glutamate 5-semialdehyde <=> N-Acetylornithine. N-Acetylornithine + 2-Oxoglutarate <=> N-Acetyl-L-glutamate 5-semialdehyde + L-Glutamate (R02283, EC 2.6.1.11). Catalysed by acetylornithine/N-succinyldiaminopimelate aminotransferase: MARPU_14685.
Step 5: N-Acetylornithine <=> L-Ornithine. N-Acetylornithine + H2O <=> Acetate + L-Ornithine (R00669, EC 3.5.1.16). Catalysed by acetylornithine deacetylase: MARPU_15825. Alternatively: N-Acetylornithine + L-Glutamate <=> L-Ornithine + N-Acetyl-L-glutamate (R02282, EC 2.3.1.35). Catalysed by glutamate N-acetyltransferase / amino-acid N-acetyltransferase: argJ.

[Glyoxylate cycle (module M00012, complete in this genome)]
Step 1: Acetyl-CoA + Oxaloacetate <=> Citrate. Reaction R00351 (gltA, MARPU_01245), as in step 1 of module M00009.
Step 2: Citrate <=> cis-Aconitate. Reaction R01325 (MARPU_11625), as in step 2 of module M00009.
Step 3: cis-Aconitate <=> Isocitrate. Reaction R01900 (MARPU_11625), as in step 2 of module M00009.
Step 4: Isocitrate <=> Glyoxylate. Isocitrate <=> Succinate + Glyoxylate (R00479, EC 4.1.3.1). Catalysed by isocitrate/methylisocitrate lyase: MARPU_03230.
Step 5: Acetyl-CoA + Glyoxylate <=> (S)-Malate. (S)-Malate + CoA <=> Acetyl-CoA + H2O + Glyoxylate (R00472, EC 2.3.3.9). Catalysed by malate synthase: MARPU_12235.
Step 6: (S)-Malate <=> Oxaloacetate. Reaction R00342 (MARPU_15675), as in step 10 of module M00009.

[Lycopene biosynthesis, geranylgeranyl-PP => lycopene (module M00097, complete in this genome)]
Step 1: Geranylgeranyl diphosphate <=> Prephytoene diphosphate. 2 Geranylgeranyl diphosphate <=> Diphosphate + Prephytoene diphosphate (R02065, EC 2.5.1.32). Catalysed by 15-cis-phytoene synthase: MARPU_05000, MARPU_13390.
Step 2: Prephytoene diphosphate <=> 15-cis-Phytoene. Prephytoene diphosphate <=> Diphosphate + 15-cis-Phytoene (R04218, EC 2.5.1.32). Catalysed by 15-cis-phytoene synthase: MARPU_05000, MARPU_13390.
Step 3: 15-cis-Phytoene <=> 15,9'-dicis-Phytofluene. Reaction R09653.
